One subsystem of AGORA2 Campylobacter jejuni subsp jejuni LMG 23357, a genome-scale metabolic model of Campylobacter jejuni subsp jejuni LMG 23357, version 2.01: 18 reactions and 3 genes.

reaction | equation | compartment | EC | gene rule | PMID
Hydrolysis of L-alanyl-L-aspartate | L-alanyl-L-aspartate + H2O ⇌ L-alanine + L-aspartate | cytosol | 3.4.11.23 | CJE133_RS04750 or CJE133_RS03035 or CJE133_RS06015 | -
Hydrolysis of L-alanyl-L-glutamine | L-alanyl-L-glutamine + H2O ⇌ L-alanine + L-glutamine | cytosol | 3.4.11.23 | CJE133_RS04750 or CJE133_RS03035 or CJE133_RS06015 | -
Hydrolysis of L-alanyl-L-glutamate | L-alanyl-L-glutamate + H2O ⇌ L-alanine + L-glutamate | cytosol | 3.4.11.23 | CJE133_RS04750 or CJE133_RS03035 or CJE133_RS06015 | -
Hydrolysis of L-alanylglycine | L-alanylglycine + H2O ⇌ L-alanine + Glycine | cytosol | 3.4.11.23 | CJE133_RS04750 or CJE133_RS03035 or CJE133_RS06015 | -
Hydrolysis of L-alanyl-L-histidine | L-alanyl-L-histidine + H2O ⇌ L-alanine + L-histidine | cytosol | 3.4.11.23 | CJE133_RS04750 or CJE133_RS03035 or CJE133_RS06015 | -
Hydrolysis of L-alanyl-L-leucine | L-alanyl-L-leucine + H2O ⇌ L-alanine + L-leucine | cytosol | 3.4.11.23 | CJE133_RS04750 or CJE133_RS03035 or CJE133_RS06015 | -
Hydrolysis of L-alanyl-L-threonine | L-alanyl-L-threonine + H2O ⇌ L-alanine + L-threonine | cytosol | 3.4.11.23 | CJE133_RS04750 or CJE133_RS03035 or CJE133_RS06015 | -
Hydrolysis of L-methionyl-L-alanine | H2O + L-methionyl-L-alanine ⇌ L-alanine + L-methionine | cytosol | 3.4.11.23 | CJE133_RS04750 or CJE133_RS03035 or CJE133_RS06015 | -
Hydrolysis of Glycyl-L-methionine | Glycyl-L-methionine + H2O ⇌ Glycine + L-methionine | cytosol | 3.4.11.23 | CJE133_RS04750 or CJE133_RS03035 or CJE133_RS06015 | -
Hydrolysis of Glycyl-L-asparagine | Glycyl-L-asparagine + H2O ⇌ L-asparagine + Glycine | cytosol | 3.4.11.23 | CJE133_RS04750 or CJE133_RS03035 or CJE133_RS06015 | -
Hydrolysis of Glycyl-L-aspartate | Glycyl-L-aspartate + H2O ⇌ L-aspartate + Glycine | cytosol | 3.4.11.23 | CJE133_RS04750 or CJE133_RS03035 or CJE133_RS06015 | -
Hydrolysis of Glycyl-L-glutamine | Glycyl-L-glutamine + H2O ⇌ L-glutamine + Glycine | cytosol | 3.4.11.23 | CJE133_RS04750 or CJE133_RS03035 or CJE133_RS06015 | -
Hydrolysis of Glycyl-L-glutamate | Glycyl-L-glutamate + H2O ⇌ L-glutamate + Glycine | cytosol | 3.4.11.23 | CJE133_RS04750 or CJE133_RS03035 or CJE133_RS06015 | -
Hydrolysis of Glycylleucine | Glycylleucine + H2O ⇌ Glycine + L-leucine | cytosol | 3.4.11.2 | CJE133_RS04750 or CJE133_RS03035 or CJE133_RS06015 | -
Hydrolysis of Glycylphenylalanine | Glycylphenylalanine + H2O ⇌ Glycine + L-phenylalanine | cytosol | 3.4.11.2 | CJE133_RS04750 or CJE133_RS03035 or CJE133_RS06015 | -
Hydrolysis of Prolylglycine | Glycylproline + H2O ⇌ Glycine + L-proline | cytosol | 3.4.13.18 | CJE133_RS04750 or CJE133_RS03035 or CJE133_RS06015 | -
Hydrolysis of Glycyl-L-tyrosine | Glycyl-L-tyrosine + H2O ⇌ Glycine + L-tyrosine | cytosol | 3.4.11.23 | CJE133_RS04750 or CJE133_RS03035 or CJE133_RS06015 | -
Gly-Cys aminopeptidase | Gly-Cys + H2O → L-cysteine + Glycine | cytosol | - | CJE133_RS04750 or CJE133_RS03035 or CJE133_RS06015 | -

Genes: CJE133_RS04750, CJE133_RS03035, CJE133_RS06015

Subsystem: Peptide metabolism